One subsystem of AGORA 1.03 Lactobacillus reuteri MM2-3, a genome-scale metabolic model of Lactobacillus reuteri MM2-3: 6 reactions and 8 genes.

reaction | equation | compartment | EC | gene rule | PMID
D-Fructose 1-Phosphate D-Glyceraldehyde-3-Phosphate-Lyase | D-Fructose 1-phosphate <=> Dihydroxyacetone phosphate + D-Glyceraldehyde | cytosol | 4.1.2.13 | 585517.3.peg.1623 | -
Phosphomannomutase | D-Mannose 1-phosphate <=> D-Mannose 6-phosphate | cytosol | 5.4.2.8 | 585517.3.peg.1193 | -
Mannose-6-Phosphate Isomerase | D-Mannose 6-phosphate <=> D-Fructose 6-phosphate | cytosol | 5.3.1.8 | 585517.3.peg.36 and 585517.3.peg.38 | -
D-Fructose-6-phosphate D-erythrose-4-phosphate-lyase | D-Fructose 6-phosphate + hydrogenphosphate => Acetyl phosphate + D-Erythrose 4-phosphate + Water | cytosol | - | 585517.3.peg.144 | -
D-Sorbitol Dehydrogenase (D-Fructose Producing) | Nicotinamide adenine dinucleotide + D-glucitol => D-Fructose + proton + Nicotinamide adenine dinucleotide - reduced | cytosol | 1.1.1.14, 1.1.1.15 | 585517.3.peg.316 | -
Hexokinase (D-Fructose:ATP) | ATP + D-Fructose => ADP + D-Fructose 6-phosphate + proton | cytosol | 2.7.1.1, 2.7.1.4 | 585517.3.peg.821 and 585517.3.peg.822 | -

Genes: 585517.3.peg.144, 585517.3.peg.1623, 585517.3.peg.821, 585517.3.peg.822, 585517.3.peg.36, 585517.3.peg.38, 585517.3.peg.1193, 585517.3.peg.316

Subsystem: Fructose and mannose metabolism